wMC1 (hongzhonglu/digital_cell_course): Glycerophospholipid metabolism (part 8 of 9)
Organism: Saccharomyces cerevisiae S288C
778 reactions and 41 genes.
The model file names no subsystems; reactions are grouped by the subsystem or pathway that their identifiers have in BiGG, VMH, KEGG or MetaCyc, so a group may be only a fragment of its pathway.

621. MLCL (1-18:0, 2-16:1, 4-16:1):PC (1-16:1, 2-18:1) acyltransferase, mitochondrial membrane (reversible) (No1) (r_2753_REVNo1)
   cardiolipin (1-18:0, 2-16:1, 3-18:1, 4-16:1) [mitochondrial membrane] + 1-acylglycerophosphocholine (16:1) [mitochondrial membrane] + 8.23045e-06 prot_Q06510 [cytoplasm] → monolysocardiolipin (1-18:0, 2-16:1, 4-16:1) [mitochondrial membrane] + phosphatidylcholine (1-16:1, 2-18:1) [mitochondrial membrane]
   Genes: TAZ1 [YPR140W]

622. MLCL (1-18:0, 2-16:1, 4-16:1):PC (1-16:1, 2-18:1) acyltransferase, mitochondrial membrane (No1) (r_2753No1)
   monolysocardiolipin (1-18:0, 2-16:1, 4-16:1) [mitochondrial membrane] + phosphatidylcholine (1-16:1, 2-18:1) [mitochondrial membrane] + 8.23045e-06 prot_Q06510 [cytoplasm] → cardiolipin (1-18:0, 2-16:1, 3-18:1, 4-16:1) [mitochondrial membrane] + 1-acylglycerophosphocholine (16:1) [mitochondrial membrane]
   Genes: TAZ1 [YPR140W]

623. MLCL (1-18:0, 2-16:1, 4-16:1):PC (1-18:0, 2-18:1) acyltransferase, mitochondrial membrane (reversible) (No1) (r_2754_REVNo1)
   cardiolipin (1-18:0, 2-16:1, 3-18:1, 4-16:1) [mitochondrial membrane] + 1-acylglycerophosphocholine (18:0) [mitochondrial membrane] + 8.23045e-06 prot_Q06510 [cytoplasm] → monolysocardiolipin (1-18:0, 2-16:1, 4-16:1) [mitochondrial membrane] + phosphatidylcholine (1-18:0, 2-18:1) [mitochondrial membrane]
   Genes: TAZ1 [YPR140W]

624. MLCL (1-18:0, 2-16:1, 4-16:1):PC (1-18:1, 2-18:1) acyltransferase, mitochondrial membrane (No1) (r_2755No1)
   monolysocardiolipin (1-18:0, 2-16:1, 4-16:1) [mitochondrial membrane] + phosphatidylcholine (1-18:1, 2-18:1) [mitochondrial membrane] + 8.23045e-06 prot_Q06510 [cytoplasm] → cardiolipin (1-18:0, 2-16:1, 3-18:1, 4-16:1) [mitochondrial membrane] + 1-acylglycerophosphocholine (18:1) [mitochondrial membrane]
   Genes: TAZ1 [YPR140W]

625. MLCL (1-18:0, 2-16:1, 4-16:1):PC (1-18:1, 2-18:1) acyltransferase, mitochondrial membrane (reversible) (No1) (r_2755_REVNo1)
   cardiolipin (1-18:0, 2-16:1, 3-18:1, 4-16:1) [mitochondrial membrane] + 1-acylglycerophosphocholine (18:1) [mitochondrial membrane] + 8.23045e-06 prot_Q06510 [cytoplasm] → monolysocardiolipin (1-18:0, 2-16:1, 4-16:1) [mitochondrial membrane] + phosphatidylcholine (1-18:1, 2-18:1) [mitochondrial membrane]
   Genes: TAZ1 [YPR140W]

626. MLCL (1-16:1, 2-16:1, 4-18:1):PC (1-18:1, 2-18:1) acyltransferase, mitochondrial membrane (No1) (r_2747No1)
   monolysocardiolipin (1-16:1, 2-16:1, 4-18:1) [mitochondrial membrane] + phosphatidylcholine (1-18:1, 2-18:1) [mitochondrial membrane] + 8.23045e-06 prot_Q06510 [cytoplasm] → 1-acylglycerophosphocholine (18:1) [mitochondrial membrane] + cardiolipin (1-16:1, 2-16:1, 3-18:1, 4-18:1) [mitochondrial membrane]
   Genes: TAZ1 [YPR140W]

627. MLCL (1-16:1, 2-16:1, 4-18:1):PC (1-18:1, 2-18:1) acyltransferase, mitochondrial membrane (reversible) (No1) (r_2747_REVNo1)
   1-acylglycerophosphocholine (18:1) [mitochondrial membrane] + cardiolipin (1-16:1, 2-16:1, 3-18:1, 4-18:1) [mitochondrial membrane] + 8.23045e-06 prot_Q06510 [cytoplasm] → monolysocardiolipin (1-16:1, 2-16:1, 4-18:1) [mitochondrial membrane] + phosphatidylcholine (1-18:1, 2-18:1) [mitochondrial membrane]
   Genes: TAZ1 [YPR140W]

628. MLCL (1-16:1, 2-16:1, 4-18:1):PC (1-16:1, 2-18:1) acyltransferase, mitochondrial membrane (No1) (r_2745No1)
   monolysocardiolipin (1-16:1, 2-16:1, 4-18:1) [mitochondrial membrane] + phosphatidylcholine (1-16:1, 2-18:1) [mitochondrial membrane] + 8.23045e-06 prot_Q06510 [cytoplasm] → 1-acylglycerophosphocholine (16:1) [mitochondrial membrane] + cardiolipin (1-16:1, 2-16:1, 3-18:1, 4-18:1) [mitochondrial membrane]
   Genes: TAZ1 [YPR140W]

629. MLCL (1-16:0, 2-16:1, 4-18:1):PC (1-16:1, 2-18:1) acyltransferase, mitochondrial membrane (reversible) (No1) (r_2729_REVNo1)
   1-acylglycerophosphocholine (16:1) [mitochondrial membrane] + cardiolipin (1-16:0, 2-16:1, 3-18:1, 4-18:1) [mitochondrial membrane] + 8.23045e-06 prot_Q06510 [cytoplasm] → monolysocardiolipin (1-16:0, 2-16:1, 4-18:1) [mitochondrial membrane] + phosphatidylcholine (1-16:1, 2-18:1) [mitochondrial membrane]
   Genes: TAZ1 [YPR140W]

630. MLCL (1-18:0, 2-16:1, 4-18:1):PC (1-16:1, 2-18:1) acyltransferase, mitochondrial membrane (No1) (r_2761No1)
   monolysocardiolipin (1-18:0, 2-16:1, 4-18:1) [mitochondrial membrane] + phosphatidylcholine (1-16:1, 2-18:1) [mitochondrial membrane] + 8.23045e-06 prot_Q06510 [cytoplasm] → 1-acylglycerophosphocholine (16:1) [mitochondrial membrane] + cardiolipin (1-18:0, 2-16:1, 3-18:1, 4-18:1) [mitochondrial membrane]
   Genes: TAZ1 [YPR140W]

631. MLCL (1-16:1, 2-16:1, 4-18:1):PC (1-16:1, 2-18:1) acyltransferase, mitochondrial membrane (reversible) (No1) (r_2745_REVNo1)
   1-acylglycerophosphocholine (16:1) [mitochondrial membrane] + cardiolipin (1-16:1, 2-16:1, 3-18:1, 4-18:1) [mitochondrial membrane] + 8.23045e-06 prot_Q06510 [cytoplasm] → monolysocardiolipin (1-16:1, 2-16:1, 4-18:1) [mitochondrial membrane] + phosphatidylcholine (1-16:1, 2-18:1) [mitochondrial membrane]
   Genes: TAZ1 [YPR140W]

632. MLCL (1-18:1, 2-16:1, 4-18:1):PC (1-16:1, 2-18:1) acyltransferase, mitochondrial membrane (No1) (r_2777No1)
   monolysocardiolipin (1-18:1, 2-16:1, 4-18:1) [mitochondrial membrane] + phosphatidylcholine (1-16:1, 2-18:1) [mitochondrial membrane] + 8.23045e-06 prot_Q06510 [cytoplasm] → 1-acylglycerophosphocholine (16:1) [mitochondrial membrane] + cardiolipin (1-18:1, 2-16:1, 3-18:1, 4-18:1) [mitochondrial membrane]
   Genes: TAZ1 [YPR140W]

633. MLCL (1-18:0, 2-16:1, 4-18:1):PC (1-16:1, 2-16:1) acyltransferase, mitochondrial membrane (reversible) (No1) (r_2757_REVNo1)
   cardiolipin (1-18:0, 2-16:1, 3-16:1, 4-18:1) [mitochondrial membrane] + 1-acylglycerophosphocholine (16:1) [mitochondrial membrane] + 8.23045e-06 prot_Q06510 [cytoplasm] → monolysocardiolipin (1-18:0, 2-16:1, 4-18:1) [mitochondrial membrane] + phosphatidylcholine (1-16:1, 2-16:1) [mitochondrial membrane]
   Genes: TAZ1 [YPR140W]

634. MLCL (1-18:0, 2-16:1, 4-18:1):PC (1-16:0, 2-16:1) acyltransferase, mitochondrial membrane (No1) (r_2756No1)
   monolysocardiolipin (1-18:0, 2-16:1, 4-18:1) [mitochondrial membrane] + phosphatidylcholine (1-16:0, 2-16:1) [mitochondrial membrane] + 8.23045e-06 prot_Q06510 [cytoplasm] → cardiolipin (1-18:0, 2-16:1, 3-16:1, 4-18:1) [mitochondrial membrane] + 1-acylglycerophosphocholine (16:0) [mitochondrial membrane]
   Genes: TAZ1 [YPR140W]

635. CL (1-18:0, 2-16:1, 3-16:1, 4-18:1) phospholipase (1-position), mitochondrial membrane (No1) (r_2595No1)
   H2O [mitochondrial membrane] + cardiolipin (1-18:0, 2-16:1, 3-16:1, 4-18:1) [mitochondrial membrane] + 1.72533e-06 prot_P53264 [cytoplasm] → H+ [mitochondrial membrane] + monolysocardiolipin (2-16:1, 3-16:1, 4-18:1) [mitochondrial membrane] + stearate [mitochondrial membrane]
   Genes: CLD1 [YGR110W]

636. MLCL (1-18:0, 2-16:1, 4-18:1):PC (1-16:0, 2-16:1) acyltransferase, mitochondrial membrane (reversible) (No1) (r_2756_REVNo1)
   cardiolipin (1-18:0, 2-16:1, 3-16:1, 4-18:1) [mitochondrial membrane] + 1-acylglycerophosphocholine (16:0) [mitochondrial membrane] + 8.23045e-06 prot_Q06510 [cytoplasm] → monolysocardiolipin (1-18:0, 2-16:1, 4-18:1) [mitochondrial membrane] + phosphatidylcholine (1-16:0, 2-16:1) [mitochondrial membrane]
   Genes: TAZ1 [YPR140W]

637. MLCL (1-18:0, 2-16:1, 4-18:1):PC (1-16:1, 2-16:1) acyltransferase, mitochondrial membrane (No1) (r_2757No1)
   monolysocardiolipin (1-18:0, 2-16:1, 4-18:1) [mitochondrial membrane] + phosphatidylcholine (1-16:1, 2-16:1) [mitochondrial membrane] + 8.23045e-06 prot_Q06510 [cytoplasm] → cardiolipin (1-18:0, 2-16:1, 3-16:1, 4-18:1) [mitochondrial membrane] + 1-acylglycerophosphocholine (16:1) [mitochondrial membrane]
   Genes: TAZ1 [YPR140W]

638. MLCL (1-18:0, 2-16:1, 4-18:1):PC (1-18:0, 2-16:1) acyltransferase, mitochondrial membrane (reversible) (No1) (r_2758_REVNo1)
   cardiolipin (1-18:0, 2-16:1, 3-16:1, 4-18:1) [mitochondrial membrane] + 1-acylglycerophosphocholine (18:0) [mitochondrial membrane] + 8.23045e-06 prot_Q06510 [cytoplasm] → monolysocardiolipin (1-18:0, 2-16:1, 4-18:1) [mitochondrial membrane] + phosphatidylcholine (1-18:0, 2-16:1) [mitochondrial membrane]
   Genes: TAZ1 [YPR140W]

639. MLCL (1-18:0, 2-16:1, 4-18:1):PC (1-18:0, 2-16:1) acyltransferase, mitochondrial membrane (No1) (r_2758No1)
   monolysocardiolipin (1-18:0, 2-16:1, 4-18:1) [mitochondrial membrane] + phosphatidylcholine (1-18:0, 2-16:1) [mitochondrial membrane] + 8.23045e-06 prot_Q06510 [cytoplasm] → cardiolipin (1-18:0, 2-16:1, 3-16:1, 4-18:1) [mitochondrial membrane] + 1-acylglycerophosphocholine (18:0) [mitochondrial membrane]
   Genes: TAZ1 [YPR140W]

640. MLCL (1-18:0, 2-16:1, 4-18:1):PC (1-18:1, 2-16:1) acyltransferase, mitochondrial membrane (reversible) (No1) (r_2759_REVNo1)
   cardiolipin (1-18:0, 2-16:1, 3-16:1, 4-18:1) [mitochondrial membrane] + 1-acylglycerophosphocholine (18:1) [mitochondrial membrane] + 8.23045e-06 prot_Q06510 [cytoplasm] → monolysocardiolipin (1-18:0, 2-16:1, 4-18:1) [mitochondrial membrane] + phosphatidylcholine (1-18:1, 2-16:1) [mitochondrial membrane]
   Genes: TAZ1 [YPR140W]

641. MLCL (1-18:0, 2-16:1, 4-18:1):PC (1-18:1, 2-16:1) acyltransferase, mitochondrial membrane (No1) (r_2759No1)
   monolysocardiolipin (1-18:0, 2-16:1, 4-18:1) [mitochondrial membrane] + phosphatidylcholine (1-18:1, 2-16:1) [mitochondrial membrane] + 8.23045e-06 prot_Q06510 [cytoplasm] → cardiolipin (1-18:0, 2-16:1, 3-16:1, 4-18:1) [mitochondrial membrane] + 1-acylglycerophosphocholine (18:1) [mitochondrial membrane]
   Genes: TAZ1 [YPR140W]

642. MLCL (1-18:0, 2-16:1, 4-18:1):PC (1-18:1, 2-18:1) acyltransferase, mitochondrial membrane (reversible) (No1) (r_2763_REVNo1)
   1-acylglycerophosphocholine (18:1) [mitochondrial membrane] + cardiolipin (1-18:0, 2-16:1, 3-18:1, 4-18:1) [mitochondrial membrane] + 8.23045e-06 prot_Q06510 [cytoplasm] → monolysocardiolipin (1-18:0, 2-16:1, 4-18:1) [mitochondrial membrane] + phosphatidylcholine (1-18:1, 2-18:1) [mitochondrial membrane]
   Genes: TAZ1 [YPR140W]

643. MLCL (1-18:0, 2-16:1, 4-18:1):PC (1-16:0, 2-18:1) acyltransferase, mitochondrial membrane (No1) (r_2760No1)
   monolysocardiolipin (1-18:0, 2-16:1, 4-18:1) [mitochondrial membrane] + phosphatidylcholine (1-16:0, 2-18:1) [mitochondrial membrane] + 8.23045e-06 prot_Q06510 [cytoplasm] → 1-acylglycerophosphocholine (16:0) [mitochondrial membrane] + cardiolipin (1-18:0, 2-16:1, 3-18:1, 4-18:1) [mitochondrial membrane]
   Genes: TAZ1 [YPR140W]

644. MLCL (1-16:1, 2-16:1, 4-18:1):PC (1-16:0, 2-18:1) acyltransferase, mitochondrial membrane (reversible) (No1) (r_2744_REVNo1)
   1-acylglycerophosphocholine (16:0) [mitochondrial membrane] + cardiolipin (1-16:1, 2-16:1, 3-18:1, 4-18:1) [mitochondrial membrane] + 8.23045e-06 prot_Q06510 [cytoplasm] → monolysocardiolipin (1-16:1, 2-16:1, 4-18:1) [mitochondrial membrane] + phosphatidylcholine (1-16:0, 2-18:1) [mitochondrial membrane]
   Genes: TAZ1 [YPR140W]

645. MLCL (1-16:0, 2-18:1, 4-16:1):PC (1-16:0, 2-18:1) acyltransferase, mitochondrial membrane (No1) (r_2784No1)
   monolysocardiolipin (1-16:0, 2-18:1, 4-16:1) [mitochondrial membrane] + phosphatidylcholine (1-16:0, 2-18:1) [mitochondrial membrane] + 8.23045e-06 prot_Q06510 [cytoplasm] → cardiolipin (1-16:0, 2-18:1, 3-18:1, 4-16:1) [mitochondrial membrane] + 1-acylglycerophosphocholine (16:0) [mitochondrial membrane]
   Genes: TAZ1 [YPR140W]

646. CL (1-16:0, 2-18:1, 3-18:1, 4-16:1) phospholipase (1-position), mitochondrial membrane (No1) (r_2599No1)
   H2O [mitochondrial membrane] + cardiolipin (1-16:0, 2-18:1, 3-18:1, 4-16:1) [mitochondrial membrane] + 1.72533e-06 prot_P53264 [cytoplasm] → H+ [mitochondrial membrane] + palmitate [mitochondrial membrane] + monolysocardiolipin (2-18:1, 3-18:1, 4-16:1) [mitochondrial membrane]
   Genes: CLD1 [YGR110W]

647. MLCL (1-16:0, 2-18:1, 4-16:1):PC (1-16:0, 2-18:1) acyltransferase, mitochondrial membrane (reversible) (No1) (r_2784_REVNo1)
   cardiolipin (1-16:0, 2-18:1, 3-18:1, 4-16:1) [mitochondrial membrane] + 1-acylglycerophosphocholine (16:0) [mitochondrial membrane] + 8.23045e-06 prot_Q06510 [cytoplasm] → monolysocardiolipin (1-16:0, 2-18:1, 4-16:1) [mitochondrial membrane] + phosphatidylcholine (1-16:0, 2-18:1) [mitochondrial membrane]
   Genes: TAZ1 [YPR140W]

648. MLCL (1-16:0, 2-18:1, 4-16:1):PC (1-16:0, 2-16:1) acyltransferase, mitochondrial membrane (No1) (r_2780No1)
   monolysocardiolipin (1-16:0, 2-18:1, 4-16:1) [mitochondrial membrane] + phosphatidylcholine (1-16:0, 2-16:1) [mitochondrial membrane] + 8.23045e-06 prot_Q06510 [cytoplasm] → cardiolipin (1-16:0, 2-18:1, 3-16:1, 4-16:1) [mitochondrial membrane] + 1-acylglycerophosphocholine (16:0) [mitochondrial membrane]
   Genes: TAZ1 [YPR140W]

649. CL (1-16:0, 2-18:1, 3-16:1, 4-16:1) phospholipase (1-position), mitochondrial membrane (No1) (r_2597No1)
   H2O [mitochondrial membrane] + cardiolipin (1-16:0, 2-18:1, 3-16:1, 4-16:1) [mitochondrial membrane] + 1.72533e-06 prot_P53264 [cytoplasm] → H+ [mitochondrial membrane] + palmitate [mitochondrial membrane] + monolysocardiolipin (2-18:1, 3-16:1, 4-16:1) [mitochondrial membrane]
   Genes: CLD1 [YGR110W]

650. MLCL (1-16:0, 2-18:1, 4-16:1):PC (1-16:0, 2-16:1) acyltransferase, mitochondrial membrane (reversible) (No1) (r_2780_REVNo1)
   cardiolipin (1-16:0, 2-18:1, 3-16:1, 4-16:1) [mitochondrial membrane] + 1-acylglycerophosphocholine (16:0) [mitochondrial membrane] + 8.23045e-06 prot_Q06510 [cytoplasm] → monolysocardiolipin (1-16:0, 2-18:1, 4-16:1) [mitochondrial membrane] + phosphatidylcholine (1-16:0, 2-16:1) [mitochondrial membrane]
   Genes: TAZ1 [YPR140W]

651. MLCL (1-16:0, 2-18:1, 4-16:1):PC (1-16:1, 2-16:1) acyltransferase, mitochondrial membrane (No1) (r_2781No1)
   monolysocardiolipin (1-16:0, 2-18:1, 4-16:1) [mitochondrial membrane] + phosphatidylcholine (1-16:1, 2-16:1) [mitochondrial membrane] + 8.23045e-06 prot_Q06510 [cytoplasm] → cardiolipin (1-16:0, 2-18:1, 3-16:1, 4-16:1) [mitochondrial membrane] + 1-acylglycerophosphocholine (16:1) [mitochondrial membrane]
   Genes: TAZ1 [YPR140W]

652. MLCL (1-16:0, 2-18:1, 4-16:1):PC (1-16:1, 2-16:1) acyltransferase, mitochondrial membrane (reversible) (No1) (r_2781_REVNo1)
   cardiolipin (1-16:0, 2-18:1, 3-16:1, 4-16:1) [mitochondrial membrane] + 1-acylglycerophosphocholine (16:1) [mitochondrial membrane] + 8.23045e-06 prot_Q06510 [cytoplasm] → monolysocardiolipin (1-16:0, 2-18:1, 4-16:1) [mitochondrial membrane] + phosphatidylcholine (1-16:1, 2-16:1) [mitochondrial membrane]
   Genes: TAZ1 [YPR140W]

653. MLCL (1-16:0, 2-18:1, 4-16:1):PC (1-18:0, 2-16:1) acyltransferase, mitochondrial membrane (No1) (r_2782No1)
   monolysocardiolipin (1-16:0, 2-18:1, 4-16:1) [mitochondrial membrane] + phosphatidylcholine (1-18:0, 2-16:1) [mitochondrial membrane] + 8.23045e-06 prot_Q06510 [cytoplasm] → cardiolipin (1-16:0, 2-18:1, 3-16:1, 4-16:1) [mitochondrial membrane] + 1-acylglycerophosphocholine (18:0) [mitochondrial membrane]
   Genes: TAZ1 [YPR140W]

654. MLCL (1-16:0, 2-18:1, 4-16:1):PC (1-18:0, 2-16:1) acyltransferase, mitochondrial membrane (reversible) (No1) (r_2782_REVNo1)
   cardiolipin (1-16:0, 2-18:1, 3-16:1, 4-16:1) [mitochondrial membrane] + 1-acylglycerophosphocholine (18:0) [mitochondrial membrane] + 8.23045e-06 prot_Q06510 [cytoplasm] → monolysocardiolipin (1-16:0, 2-18:1, 4-16:1) [mitochondrial membrane] + phosphatidylcholine (1-18:0, 2-16:1) [mitochondrial membrane]
   Genes: TAZ1 [YPR140W]

655. MLCL (1-16:0, 2-18:1, 4-16:1):PC (1-18:1, 2-16:1) acyltransferase, mitochondrial membrane (No1) (r_2783No1)
   monolysocardiolipin (1-16:0, 2-18:1, 4-16:1) [mitochondrial membrane] + phosphatidylcholine (1-18:1, 2-16:1) [mitochondrial membrane] + 8.23045e-06 prot_Q06510 [cytoplasm] → cardiolipin (1-16:0, 2-18:1, 3-16:1, 4-16:1) [mitochondrial membrane] + 1-acylglycerophosphocholine (18:1) [mitochondrial membrane]
   Genes: TAZ1 [YPR140W]

656. MLCL (1-16:0, 2-18:1, 4-16:1):PC (1-18:1, 2-16:1) acyltransferase, mitochondrial membrane (reversible) (No1) (r_2783_REVNo1)
   cardiolipin (1-16:0, 2-18:1, 3-16:1, 4-16:1) [mitochondrial membrane] + 1-acylglycerophosphocholine (18:1) [mitochondrial membrane] + 8.23045e-06 prot_Q06510 [cytoplasm] → monolysocardiolipin (1-16:0, 2-18:1, 4-16:1) [mitochondrial membrane] + phosphatidylcholine (1-18:1, 2-16:1) [mitochondrial membrane]
   Genes: TAZ1 [YPR140W]

657. MLCL (1-16:0, 2-18:1, 4-16:1):PC (1-16:1, 2-18:1) acyltransferase, mitochondrial membrane (No1) (r_2785No1)
   monolysocardiolipin (1-16:0, 2-18:1, 4-16:1) [mitochondrial membrane] + phosphatidylcholine (1-16:1, 2-18:1) [mitochondrial membrane] + 8.23045e-06 prot_Q06510 [cytoplasm] → cardiolipin (1-16:0, 2-18:1, 3-18:1, 4-16:1) [mitochondrial membrane] + 1-acylglycerophosphocholine (16:1) [mitochondrial membrane]
   Genes: TAZ1 [YPR140W]

658. MLCL (1-16:0, 2-18:1, 4-16:1):PC (1-16:1, 2-18:1) acyltransferase, mitochondrial membrane (reversible) (No1) (r_2785_REVNo1)
   cardiolipin (1-16:0, 2-18:1, 3-18:1, 4-16:1) [mitochondrial membrane] + 1-acylglycerophosphocholine (16:1) [mitochondrial membrane] + 8.23045e-06 prot_Q06510 [cytoplasm] → monolysocardiolipin (1-16:0, 2-18:1, 4-16:1) [mitochondrial membrane] + phosphatidylcholine (1-16:1, 2-18:1) [mitochondrial membrane]
   Genes: TAZ1 [YPR140W]

659. MLCL (1-16:0, 2-18:1, 4-16:1):PC (1-18:0, 2-18:1) acyltransferase, mitochondrial membrane (No1) (r_2786No1)
   monolysocardiolipin (1-16:0, 2-18:1, 4-16:1) [mitochondrial membrane] + phosphatidylcholine (1-18:0, 2-18:1) [mitochondrial membrane] + 8.23045e-06 prot_Q06510 [cytoplasm] → cardiolipin (1-16:0, 2-18:1, 3-18:1, 4-16:1) [mitochondrial membrane] + 1-acylglycerophosphocholine (18:0) [mitochondrial membrane]
   Genes: TAZ1 [YPR140W]

660. MLCL (1-16:0, 2-18:1, 4-16:1):PC (1-18:0, 2-18:1) acyltransferase, mitochondrial membrane (reversible) (No1) (r_2786_REVNo1)
   cardiolipin (1-16:0, 2-18:1, 3-18:1, 4-16:1) [mitochondrial membrane] + 1-acylglycerophosphocholine (18:0) [mitochondrial membrane] + 8.23045e-06 prot_Q06510 [cytoplasm] → monolysocardiolipin (1-16:0, 2-18:1, 4-16:1) [mitochondrial membrane] + phosphatidylcholine (1-18:0, 2-18:1) [mitochondrial membrane]
   Genes: TAZ1 [YPR140W]

661. MLCL (1-16:0, 2-18:1, 4-16:1):PC (1-18:1, 2-18:1) acyltransferase, mitochondrial membrane (No1) (r_2787No1)
   monolysocardiolipin (1-16:0, 2-18:1, 4-16:1) [mitochondrial membrane] + phosphatidylcholine (1-18:1, 2-18:1) [mitochondrial membrane] + 8.23045e-06 prot_Q06510 [cytoplasm] → cardiolipin (1-16:0, 2-18:1, 3-18:1, 4-16:1) [mitochondrial membrane] + 1-acylglycerophosphocholine (18:1) [mitochondrial membrane]
   Genes: TAZ1 [YPR140W]

662. MLCL (1-16:0, 2-18:1, 4-16:1):PC (1-18:1, 2-18:1) acyltransferase, mitochondrial membrane (reversible) (No1) (r_2787_REVNo1)
   cardiolipin (1-16:0, 2-18:1, 3-18:1, 4-16:1) [mitochondrial membrane] + 1-acylglycerophosphocholine (18:1) [mitochondrial membrane] + 8.23045e-06 prot_Q06510 [cytoplasm] → monolysocardiolipin (1-16:0, 2-18:1, 4-16:1) [mitochondrial membrane] + phosphatidylcholine (1-18:1, 2-18:1) [mitochondrial membrane]
   Genes: TAZ1 [YPR140W]

663. MLCL (1-18:0, 2-16:1, 4-18:1):PC (1-18:1, 2-18:1) acyltransferase, mitochondrial membrane (No1) (r_2763No1)
   monolysocardiolipin (1-18:0, 2-16:1, 4-18:1) [mitochondrial membrane] + phosphatidylcholine (1-18:1, 2-18:1) [mitochondrial membrane] + 8.23045e-06 prot_Q06510 [cytoplasm] → 1-acylglycerophosphocholine (18:1) [mitochondrial membrane] + cardiolipin (1-18:0, 2-16:1, 3-18:1, 4-18:1) [mitochondrial membrane]
   Genes: TAZ1 [YPR140W]

664. MLCL (1-18:1, 2-16:1, 4-18:1):PC (1-18:1, 2-18:1) acyltransferase, mitochondrial membrane (reversible) (No1) (r_2779_REVNo1)
   1-acylglycerophosphocholine (18:1) [mitochondrial membrane] + cardiolipin (1-18:1, 2-16:1, 3-18:1, 4-18:1) [mitochondrial membrane] + 8.23045e-06 prot_Q06510 [cytoplasm] → monolysocardiolipin (1-18:1, 2-16:1, 4-18:1) [mitochondrial membrane] + phosphatidylcholine (1-18:1, 2-18:1) [mitochondrial membrane]
   Genes: TAZ1 [YPR140W]

665. MLCL (1-18:1, 2-16:1, 4-18:1):PC (1-18:0, 2-18:1) acyltransferase, mitochondrial membrane (No1) (r_2778No1)
   monolysocardiolipin (1-18:1, 2-16:1, 4-18:1) [mitochondrial membrane] + phosphatidylcholine (1-18:0, 2-18:1) [mitochondrial membrane] + 8.23045e-06 prot_Q06510 [cytoplasm] → 1-acylglycerophosphocholine (18:0) [mitochondrial membrane] + cardiolipin (1-18:1, 2-16:1, 3-18:1, 4-18:1) [mitochondrial membrane]
   Genes: TAZ1 [YPR140W]

666. MLCL (1-16:0, 2-16:1, 4-18:1):PC (1-18:0, 2-18:1) acyltransferase, mitochondrial membrane (reversible) (No1) (r_2730_REVNo1)
   1-acylglycerophosphocholine (18:0) [mitochondrial membrane] + cardiolipin (1-16:0, 2-16:1, 3-18:1, 4-18:1) [mitochondrial membrane] + 8.23045e-06 prot_Q06510 [cytoplasm] → monolysocardiolipin (1-16:0, 2-16:1, 4-18:1) [mitochondrial membrane] + phosphatidylcholine (1-18:0, 2-18:1) [mitochondrial membrane]
   Genes: TAZ1 [YPR140W]

667. MLCL (1-18:0, 2-16:1, 4-18:1):PC (1-18:0, 2-18:1) acyltransferase, mitochondrial membrane (No1) (r_2762No1)
   monolysocardiolipin (1-18:0, 2-16:1, 4-18:1) [mitochondrial membrane] + phosphatidylcholine (1-18:0, 2-18:1) [mitochondrial membrane] + 8.23045e-06 prot_Q06510 [cytoplasm] → 1-acylglycerophosphocholine (18:0) [mitochondrial membrane] + cardiolipin (1-18:0, 2-16:1, 3-18:1, 4-18:1) [mitochondrial membrane]
   Genes: TAZ1 [YPR140W]

668. MLCL (1-16:1, 2-16:1, 4-18:1):PC (1-18:0, 2-18:1) acyltransferase, mitochondrial membrane (reversible) (No1) (r_2746_REVNo1)
   1-acylglycerophosphocholine (18:0) [mitochondrial membrane] + cardiolipin (1-16:1, 2-16:1, 3-18:1, 4-18:1) [mitochondrial membrane] + 8.23045e-06 prot_Q06510 [cytoplasm] → monolysocardiolipin (1-16:1, 2-16:1, 4-18:1) [mitochondrial membrane] + phosphatidylcholine (1-18:0, 2-18:1) [mitochondrial membrane]
   Genes: TAZ1 [YPR140W]

669. MLCL (1-16:0, 2-18:1, 4-18:1):PC (1-18:0, 2-18:1) acyltransferase, mitochondrial membrane (No1) (r_2794No1)
   monolysocardiolipin (1-16:0, 2-18:1, 4-18:1) [mitochondrial membrane] + phosphatidylcholine (1-18:0, 2-18:1) [mitochondrial membrane] + 8.23045e-06 prot_Q06510 [cytoplasm] → 1-acylglycerophosphocholine (18:0) [mitochondrial membrane] + cardiolipin (1-16:0, 2-18:1, 3-18:1, 4-18:1) [mitochondrial membrane]
   Genes: TAZ1 [YPR140W]

670. MLCL (1-18:0, 2-16:1, 4-18:1):PC (1-18:0, 2-18:1) acyltransferase, mitochondrial membrane (reversible) (No1) (r_2762_REVNo1)
   1-acylglycerophosphocholine (18:0) [mitochondrial membrane] + cardiolipin (1-18:0, 2-16:1, 3-18:1, 4-18:1) [mitochondrial membrane] + 8.23045e-06 prot_Q06510 [cytoplasm] → monolysocardiolipin (1-18:0, 2-16:1, 4-18:1) [mitochondrial membrane] + phosphatidylcholine (1-18:0, 2-18:1) [mitochondrial membrane]
   Genes: TAZ1 [YPR140W]

671. MLCL (1-16:1, 2-18:1, 4-18:1):PC (1-18:0, 2-18:1) acyltransferase, mitochondrial membrane (No1) (r_2810No1)
   monolysocardiolipin (1-16:1, 2-18:1, 4-18:1) [mitochondrial membrane] + phosphatidylcholine (1-18:0, 2-18:1) [mitochondrial membrane] + 8.23045e-06 prot_Q06510 [cytoplasm] → 1-acylglycerophosphocholine (18:0) [mitochondrial membrane] + cardiolipin (1-16:1, 2-18:1, 3-18:1, 4-18:1) [mitochondrial membrane]
   Genes: TAZ1 [YPR140W]

672. MLCL (1-18:1, 2-16:1, 4-18:1):PC (1-18:0, 2-18:1) acyltransferase, mitochondrial membrane (reversible) (No1) (r_2778_REVNo1)
   1-acylglycerophosphocholine (18:0) [mitochondrial membrane] + cardiolipin (1-18:1, 2-16:1, 3-18:1, 4-18:1) [mitochondrial membrane] + 8.23045e-06 prot_Q06510 [cytoplasm] → monolysocardiolipin (1-18:1, 2-16:1, 4-18:1) [mitochondrial membrane] + phosphatidylcholine (1-18:0, 2-18:1) [mitochondrial membrane]
   Genes: TAZ1 [YPR140W]

673. MLCL (1-18:1, 2-16:1, 4-18:1):PC (1-18:1, 2-18:1) acyltransferase, mitochondrial membrane (No1) (r_2779No1)
   monolysocardiolipin (1-18:1, 2-16:1, 4-18:1) [mitochondrial membrane] + phosphatidylcholine (1-18:1, 2-18:1) [mitochondrial membrane] + 8.23045e-06 prot_Q06510 [cytoplasm] → 1-acylglycerophosphocholine (18:1) [mitochondrial membrane] + cardiolipin (1-18:1, 2-16:1, 3-18:1, 4-18:1) [mitochondrial membrane]
   Genes: TAZ1 [YPR140W]

674. MLCL (1-16:0, 2-18:1, 4-18:1):PC (1-18:1, 2-16:1) acyltransferase, mitochondrial membrane (reversible) (No1) (r_2791_REVNo1)
   cardiolipin (1-16:0, 2-18:1, 3-16:1, 4-18:1) [mitochondrial membrane] + 1-acylglycerophosphocholine (18:1) [mitochondrial membrane] + 8.23045e-06 prot_Q06510 [cytoplasm] → monolysocardiolipin (1-16:0, 2-18:1, 4-18:1) [mitochondrial membrane] + phosphatidylcholine (1-18:1, 2-16:1) [mitochondrial membrane]
   Genes: TAZ1 [YPR140W]

675. MLCL (1-16:0, 2-18:1, 4-18:1):PC (1-16:0, 2-16:1) acyltransferase, mitochondrial membrane (No1) (r_2788No1)
   monolysocardiolipin (1-16:0, 2-18:1, 4-18:1) [mitochondrial membrane] + phosphatidylcholine (1-16:0, 2-16:1) [mitochondrial membrane] + 8.23045e-06 prot_Q06510 [cytoplasm] → cardiolipin (1-16:0, 2-18:1, 3-16:1, 4-18:1) [mitochondrial membrane] + 1-acylglycerophosphocholine (16:0) [mitochondrial membrane]
   Genes: TAZ1 [YPR140W]

676. CL (1-16:0, 2-18:1, 3-16:1, 4-18:1) phospholipase (1-position), mitochondrial membrane (No1) (r_2601No1)
   H2O [mitochondrial membrane] + cardiolipin (1-16:0, 2-18:1, 3-16:1, 4-18:1) [mitochondrial membrane] + 1.72533e-06 prot_P53264 [cytoplasm] → H+ [mitochondrial membrane] + palmitate [mitochondrial membrane] + monolysocardiolipin (2-18:1, 3-16:1, 4-18:1) [mitochondrial membrane]
   Genes: CLD1 [YGR110W]

677. MLCL (1-16:0, 2-18:1, 4-18:1):PC (1-16:0, 2-16:1) acyltransferase, mitochondrial membrane (reversible) (No1) (r_2788_REVNo1)
   cardiolipin (1-16:0, 2-18:1, 3-16:1, 4-18:1) [mitochondrial membrane] + 1-acylglycerophosphocholine (16:0) [mitochondrial membrane] + 8.23045e-06 prot_Q06510 [cytoplasm] → monolysocardiolipin (1-16:0, 2-18:1, 4-18:1) [mitochondrial membrane] + phosphatidylcholine (1-16:0, 2-16:1) [mitochondrial membrane]
   Genes: TAZ1 [YPR140W]

678. MLCL (1-16:0, 2-18:1, 4-18:1):PC (1-16:1, 2-16:1) acyltransferase, mitochondrial membrane (No1) (r_2789No1)
   monolysocardiolipin (1-16:0, 2-18:1, 4-18:1) [mitochondrial membrane] + phosphatidylcholine (1-16:1, 2-16:1) [mitochondrial membrane] + 8.23045e-06 prot_Q06510 [cytoplasm] → cardiolipin (1-16:0, 2-18:1, 3-16:1, 4-18:1) [mitochondrial membrane] + 1-acylglycerophosphocholine (16:1) [mitochondrial membrane]
   Genes: TAZ1 [YPR140W]

679. MLCL (1-16:0, 2-18:1, 4-18:1):PC (1-16:1, 2-16:1) acyltransferase, mitochondrial membrane (reversible) (No1) (r_2789_REVNo1)
   cardiolipin (1-16:0, 2-18:1, 3-16:1, 4-18:1) [mitochondrial membrane] + 1-acylglycerophosphocholine (16:1) [mitochondrial membrane] + 8.23045e-06 prot_Q06510 [cytoplasm] → monolysocardiolipin (1-16:0, 2-18:1, 4-18:1) [mitochondrial membrane] + phosphatidylcholine (1-16:1, 2-16:1) [mitochondrial membrane]
   Genes: TAZ1 [YPR140W]

680. MLCL (1-16:0, 2-18:1, 4-18:1):PC (1-18:0, 2-16:1) acyltransferase, mitochondrial membrane (No1) (r_2790No1)
   monolysocardiolipin (1-16:0, 2-18:1, 4-18:1) [mitochondrial membrane] + phosphatidylcholine (1-18:0, 2-16:1) [mitochondrial membrane] + 8.23045e-06 prot_Q06510 [cytoplasm] → cardiolipin (1-16:0, 2-18:1, 3-16:1, 4-18:1) [mitochondrial membrane] + 1-acylglycerophosphocholine (18:0) [mitochondrial membrane]
   Genes: TAZ1 [YPR140W]

681. MLCL (1-16:0, 2-18:1, 4-18:1):PC (1-18:0, 2-16:1) acyltransferase, mitochondrial membrane (reversible) (No1) (r_2790_REVNo1)
   cardiolipin (1-16:0, 2-18:1, 3-16:1, 4-18:1) [mitochondrial membrane] + 1-acylglycerophosphocholine (18:0) [mitochondrial membrane] + 8.23045e-06 prot_Q06510 [cytoplasm] → monolysocardiolipin (1-16:0, 2-18:1, 4-18:1) [mitochondrial membrane] + phosphatidylcholine (1-18:0, 2-16:1) [mitochondrial membrane]
   Genes: TAZ1 [YPR140W]

682. MLCL (1-16:0, 2-18:1, 4-18:1):PC (1-18:1, 2-16:1) acyltransferase, mitochondrial membrane (No1) (r_2791No1)
   monolysocardiolipin (1-16:0, 2-18:1, 4-18:1) [mitochondrial membrane] + phosphatidylcholine (1-18:1, 2-16:1) [mitochondrial membrane] + 8.23045e-06 prot_Q06510 [cytoplasm] → cardiolipin (1-16:0, 2-18:1, 3-16:1, 4-18:1) [mitochondrial membrane] + 1-acylglycerophosphocholine (18:1) [mitochondrial membrane]
   Genes: TAZ1 [YPR140W]

683. MLCL (1-16:0, 2-18:1, 4-18:1):PC (1-18:1, 2-18:1) acyltransferase, mitochondrial membrane (reversible) (No1) (r_2795_REVNo1)
   1-acylglycerophosphocholine (18:1) [mitochondrial membrane] + cardiolipin (1-16:0, 2-18:1, 3-18:1, 4-18:1) [mitochondrial membrane] + 8.23045e-06 prot_Q06510 [cytoplasm] → monolysocardiolipin (1-16:0, 2-18:1, 4-18:1) [mitochondrial membrane] + phosphatidylcholine (1-18:1, 2-18:1) [mitochondrial membrane]
   Genes: TAZ1 [YPR140W]

684. MLCL (1-16:0, 2-18:1, 4-18:1):PC (1-16:0, 2-18:1) acyltransferase, mitochondrial membrane (No1) (r_2792No1)
   monolysocardiolipin (1-16:0, 2-18:1, 4-18:1) [mitochondrial membrane] + phosphatidylcholine (1-16:0, 2-18:1) [mitochondrial membrane] + 8.23045e-06 prot_Q06510 [cytoplasm] → 1-acylglycerophosphocholine (16:0) [mitochondrial membrane] + cardiolipin (1-16:0, 2-18:1, 3-18:1, 4-18:1) [mitochondrial membrane]
   Genes: TAZ1 [YPR140W]

685. MLCL (1-18:0, 2-16:1, 4-18:1):PC (1-16:0, 2-18:1) acyltransferase, mitochondrial membrane (reversible) (No1) (r_2760_REVNo1)
   1-acylglycerophosphocholine (16:0) [mitochondrial membrane] + cardiolipin (1-18:0, 2-16:1, 3-18:1, 4-18:1) [mitochondrial membrane] + 8.23045e-06 prot_Q06510 [cytoplasm] → monolysocardiolipin (1-18:0, 2-16:1, 4-18:1) [mitochondrial membrane] + phosphatidylcholine (1-16:0, 2-18:1) [mitochondrial membrane]
   Genes: TAZ1 [YPR140W]

686. MLCL (1-18:1, 2-16:1, 4-18:1):PC (1-16:0, 2-18:1) acyltransferase, mitochondrial membrane (reversible) (No1) (r_2776_REVNo1)
   1-acylglycerophosphocholine (16:0) [mitochondrial membrane] + cardiolipin (1-18:1, 2-16:1, 3-18:1, 4-18:1) [mitochondrial membrane] + 8.23045e-06 prot_Q06510 [cytoplasm] → monolysocardiolipin (1-18:1, 2-16:1, 4-18:1) [mitochondrial membrane] + phosphatidylcholine (1-16:0, 2-18:1) [mitochondrial membrane]
   Genes: TAZ1 [YPR140W]

687. MLCL (1-16:0, 2-18:1, 4-18:1):PC (1-16:0, 2-18:1) acyltransferase, mitochondrial membrane (reversible) (No1) (r_2792_REVNo1)
   1-acylglycerophosphocholine (16:0) [mitochondrial membrane] + cardiolipin (1-16:0, 2-18:1, 3-18:1, 4-18:1) [mitochondrial membrane] + 8.23045e-06 prot_Q06510 [cytoplasm] → monolysocardiolipin (1-16:0, 2-18:1, 4-18:1) [mitochondrial membrane] + phosphatidylcholine (1-16:0, 2-18:1) [mitochondrial membrane]
   Genes: TAZ1 [YPR140W]

688. MLCL (1-16:0, 2-18:1, 4-18:1):PC (1-16:1, 2-18:1) acyltransferase, mitochondrial membrane (No1) (r_2793No1)
   monolysocardiolipin (1-16:0, 2-18:1, 4-18:1) [mitochondrial membrane] + phosphatidylcholine (1-16:1, 2-18:1) [mitochondrial membrane] + 8.23045e-06 prot_Q06510 [cytoplasm] → 1-acylglycerophosphocholine (16:1) [mitochondrial membrane] + cardiolipin (1-16:0, 2-18:1, 3-18:1, 4-18:1) [mitochondrial membrane]
   Genes: TAZ1 [YPR140W]

689. MLCL (1-18:0, 2-16:1, 4-18:1):PC (1-16:1, 2-18:1) acyltransferase, mitochondrial membrane (reversible) (No1) (r_2761_REVNo1)
   1-acylglycerophosphocholine (16:1) [mitochondrial membrane] + cardiolipin (1-18:0, 2-16:1, 3-18:1, 4-18:1) [mitochondrial membrane] + 8.23045e-06 prot_Q06510 [cytoplasm] → monolysocardiolipin (1-18:0, 2-16:1, 4-18:1) [mitochondrial membrane] + phosphatidylcholine (1-16:1, 2-18:1) [mitochondrial membrane]
   Genes: TAZ1 [YPR140W]

690. MLCL (1-16:1, 2-18:1, 4-18:1):PC (1-16:1, 2-18:1) acyltransferase, mitochondrial membrane (No1) (r_2809No1)
   monolysocardiolipin (1-16:1, 2-18:1, 4-18:1) [mitochondrial membrane] + phosphatidylcholine (1-16:1, 2-18:1) [mitochondrial membrane] + 8.23045e-06 prot_Q06510 [cytoplasm] → 1-acylglycerophosphocholine (16:1) [mitochondrial membrane] + cardiolipin (1-16:1, 2-18:1, 3-18:1, 4-18:1) [mitochondrial membrane]
   Genes: TAZ1 [YPR140W]

691. MLCL (1-18:1, 2-16:1, 4-18:1):PC (1-16:1, 2-18:1) acyltransferase, mitochondrial membrane (reversible) (No1) (r_2777_REVNo1)
   1-acylglycerophosphocholine (16:1) [mitochondrial membrane] + cardiolipin (1-18:1, 2-16:1, 3-18:1, 4-18:1) [mitochondrial membrane] + 8.23045e-06 prot_Q06510 [cytoplasm] → monolysocardiolipin (1-18:1, 2-16:1, 4-18:1) [mitochondrial membrane] + phosphatidylcholine (1-16:1, 2-18:1) [mitochondrial membrane]
   Genes: TAZ1 [YPR140W]

692. MLCL (1-16:0, 2-18:1, 4-18:1):PC (1-16:1, 2-18:1) acyltransferase, mitochondrial membrane (reversible) (No1) (r_2793_REVNo1)
   1-acylglycerophosphocholine (16:1) [mitochondrial membrane] + cardiolipin (1-16:0, 2-18:1, 3-18:1, 4-18:1) [mitochondrial membrane] + 8.23045e-06 prot_Q06510 [cytoplasm] → monolysocardiolipin (1-16:0, 2-18:1, 4-18:1) [mitochondrial membrane] + phosphatidylcholine (1-16:1, 2-18:1) [mitochondrial membrane]
   Genes: TAZ1 [YPR140W]

693. MLCL (1-16:0, 2-18:1, 4-18:1):PC (1-18:1, 2-18:1) acyltransferase, mitochondrial membrane (No1) (r_2795No1)
   monolysocardiolipin (1-16:0, 2-18:1, 4-18:1) [mitochondrial membrane] + phosphatidylcholine (1-18:1, 2-18:1) [mitochondrial membrane] + 8.23045e-06 prot_Q06510 [cytoplasm] → 1-acylglycerophosphocholine (18:1) [mitochondrial membrane] + cardiolipin (1-16:0, 2-18:1, 3-18:1, 4-18:1) [mitochondrial membrane]
   Genes: TAZ1 [YPR140W]

694. MLCL (1-16:1, 2-18:1, 4-18:1):PC (1-18:1, 2-18:1) acyltransferase, mitochondrial membrane (reversible) (No1) (r_2811_REVNo1)
   1-acylglycerophosphocholine (18:1) [mitochondrial membrane] + cardiolipin (1-16:1, 2-18:1, 3-18:1, 4-18:1) [mitochondrial membrane] + 8.23045e-06 prot_Q06510 [cytoplasm] → monolysocardiolipin (1-16:1, 2-18:1, 4-18:1) [mitochondrial membrane] + phosphatidylcholine (1-18:1, 2-18:1) [mitochondrial membrane]
   Genes: TAZ1 [YPR140W]

695. MLCL (1-16:1, 2-18:1, 4-18:1):PC (1-18:1, 2-18:1) acyltransferase, mitochondrial membrane (No1) (r_2811No1)
   monolysocardiolipin (1-16:1, 2-18:1, 4-18:1) [mitochondrial membrane] + phosphatidylcholine (1-18:1, 2-18:1) [mitochondrial membrane] + 8.23045e-06 prot_Q06510 [cytoplasm] → 1-acylglycerophosphocholine (18:1) [mitochondrial membrane] + cardiolipin (1-16:1, 2-18:1, 3-18:1, 4-18:1) [mitochondrial membrane]
   Genes: TAZ1 [YPR140W]

696. MLCL (1-16:1, 2-18:1, 4-18:1):PC (1-16:0, 2-18:1) acyltransferase, mitochondrial membrane (reversible) (No1) (r_2808_REVNo1)
   1-acylglycerophosphocholine (16:0) [mitochondrial membrane] + cardiolipin (1-16:1, 2-18:1, 3-18:1, 4-18:1) [mitochondrial membrane] + 8.23045e-06 prot_Q06510 [cytoplasm] → monolysocardiolipin (1-16:1, 2-18:1, 4-18:1) [mitochondrial membrane] + phosphatidylcholine (1-16:0, 2-18:1) [mitochondrial membrane]
   Genes: TAZ1 [YPR140W]